AGORA2 Lachnoclostridium nov ERR1022305: Nucleotide salvage pathway
Organism: Lachnoclostridium nov ERR1022305
3 reactions and 2 genes.
Reactions are grouped by the subsystem they have in other AGORA2 strains.

1. Guanine Phosphoribosyltransferase (GUAPRT), EC 2.4.2.22, 2.4.2.7, 2.4.2.8
   Guanine + 5-Phospho-alpha-D-ribose 1-diphosphate => GMP + Diphosphate  (cytoplasm)
   Genes: ERR1022305.contigs.RAST.CDS.1654

2. Hypoxanthine Phosphoribosyltransferase (Hypoxanthine) (HXPRT), EC 2.4.2.8
   Hypoxanthine + 5-Phospho-alpha-D-ribose 1-diphosphate => IMP + Diphosphate  (cytoplasm)
   Genes: ERR1022305.contigs.RAST.CDS.1654

3. uracil phosphoribosyltransferase (UPPRT), EC 2.4.2.9
   5-Phospho-alpha-D-ribose 1-diphosphate + uracil => Diphosphate + UMP  (cytoplasm)
   Genes: unknown gene and ERR1022305.contigs.RAST.CDS.1047